One subsystem of reduced_model_S2 (LewisLabUCSD/iCHO3K), a genome-scale metabolic model of an organism or community that the file does not name: 942 reactions and 207 genes (part 1 of 6).

1. Transport of 11-Deoxycortisol, Extracellular
   atp c10h12n5o13p3 [cytosol] + h2o [cytosol] + 11-deoxycortisol [cytosol] → proton [cytosol] + phosphate [cytosol] + adp c10h12n5o10p2 [cytosol] + 11-deoxycortisol [extracellular space]
   Genes: Abcb1

2. Transport of 11-Deoxycorticosterone, Extracellular
   atp c10h12n5o13p3 [cytosol] + h2o [cytosol] + 11-deoxycorticosterone [cytosol] → proton [cytosol] + phosphate [cytosol] + adp c10h12n5o10p2 [cytosol] + 11-deoxycorticosterone [extracellular space]
   Genes: Abcb1

3. Transport of 12-Hydroperoxyeicosa-5, 8, 10, 14-Tetraenoate, by FATP
   atp c10h12n5o13p3 [cytosol] + h2o [cytosol] + 12(S)-HPETE [cytosol] → proton [cytosol] + phosphate [cytosol] + adp c10h12n5o10p2 [cytosol] + 12(S)-HPETE [extracellular space]
   Genes: Slc27a1 or Slc27a4

4. Transport of 17Alpha-Hydroxypregnenolone, Extracellular
   atp c10h12n5o13p3 [cytosol] + h2o [cytosol] + 17alpha-hydroxypregnenolone [cytosol] → proton [cytosol] + phosphate [cytosol] + adp c10h12n5o10p2 [cytosol] + 17alpha-hydroxypregnenolone [extracellular space]
   Genes: Abcb1

5. Transport of 17Alpha-Hydroxyprogesterone, Extracellular
   atp c10h12n5o13p3 [cytosol] + h2o [cytosol] + 17alpha-hydroxyprogesterone [cytosol] → proton [cytosol] + phosphate [cytosol] + adp c10h12n5o10p2 [cytosol] + 17alpha-hydroxyprogesterone [extracellular space]
   Genes: Abcb1

6. Transport As Vitamin D
   1-alpha,25-dihydroxyvitamin d3 [extracellular space] → 1-alpha,25-dihydroxyvitamin d3 [cytosol]
   Genes: Scarb1 or Cd36 or Npc1l1

7. N1-Methylnicotinamide transport
   atp c10h12n5o13p3 [cytosol] + h2o [cytosol] + 1 methylnicotinamide c7h9n2o [cytosol] → proton [cytosol] + phosphate [cytosol] + adp c10h12n5o10p2 [cytosol] + 1 methylnicotinamide c7h9n2o [extracellular space]
   Genes: Abcb1

8. 2-Hydroxyphenylacetate Proton Symport, Cytosol
   proton [cytosol] + 2-hydroxyphenylacetate [cytosol] ⇌ proton [extracellular space] + 2-hydroxyphenylacetate [extracellular space]
   Genes: Slc16a7 or Slc16a1 or Slc16a3 or Slc16a8 or Slc16a14

9. 3,4-Dihydroxyphenylethyleneglycol transport (diffusion)
   3,4-dihydroxyphenylethyleneglycol [cytosol] ⇌ 3,4-dihydroxyphenylethyleneglycol [extracellular space]

10. Transport of 3, 4-Dihydroxyphenylethanol via Passive Diffusion
   3,4-dihydroxyphenylethanol [extracellular space] ⇌ 3,4-dihydroxyphenylethanol [cytosol]

11. 3MLDA extracellular transport via diffusion
   3-methylimidazoleacetic acid [cytosol] ⇌ 3-methylimidazoleacetic acid [extracellular space]

12. xenobiotic transport
   4hdebrisoquine c [extracellular space] ⇌ 4hdebrisoquine c [cytosol]

13. exit of hydroxy-proline across the basolateral surface of enterocytes
   trans 4 hydroxy l proline c5h9no3 [cytosol] + sodium [extracellular space] ⇌ sodium [cytosol] + trans 4 hydroxy l proline c5h9no3 [extracellular space]
   Genes: Slc1a4

14. 4-methylpentanal transport
   4-methylpentanal [cytosol] ⇌ 4-methylpentanal [extracellular space]

15. xenobiotic transport
   4mtolbutamide c [extracellular space] ⇌ 4mtolbutamide c [cytosol]

16. Transport of 7-Ketolithocholate, Active Transport
   atp c10h12n5o13p3 [cytosol] + h2o [cytosol] + 7-ketolithocholate [cytosol] → proton [cytosol] + phosphate [cytosol] + adp c10h12n5o10p2 [cytosol] + 7-ketolithocholate [extracellular space]
   Genes: Abcb11 or Abcc3 or Abcc2

17. 4-aminobutyrate reversible transport in via proton symport
   proton [extracellular space] + 4-aminobutanoate [extracellular space] ⇌ proton [cytosol] + 4-aminobutanoate [cytosol]
   Genes: LOC100765800 or LOC100766093

18. acetyl-coa transport
   acetyl-coa [cytosol] ⇌ acetyl-coa [Golgi apparatus]
   Genes: Slc33a1

19. acetone transport via proton symport
   proton [extracellular space] + Acetone [extracellular space] ⇌ proton [cytosol] + Acetone [cytosol]
   Genes: Slc16a1 or Slc16a3 or Slc16a7

20. adenine reversible transport, cytosol
   adenine [extracellular space] ⇌ adenine [cytosol]
   Genes: Slc29a2 or LOC100754792

21. adenosine facilated transport in cytosol
   adenosine [extracellular space] ⇌ adenosine [cytosol]
   Genes: Slc29a2 or LOC100754792

22. 1-Alkyl 2-Acylglycerol 3-Phosphocholine Transport
   atp c10h12n5o13p3 [cytosol] + h2o [cytosol] + 1-alkyl 2-lysoglycerol 3-phosphocholine [cytosol] → proton [cytosol] + phosphate [cytosol] + adp c10h12n5o10p2 [cytosol] + 1-alkyl 2-lysoglycerol 3-phosphocholine [extracellular space]
   Genes: Abcb4 or Abca1 or Atp8b1 or Atp8b2 or Atp10a

23. aldosterone transport
   aldstrn c [cytosol] ⇌ aldstrn c [extracellular space]
   Genes: Abcb1

24. Transport of 5Alpha-Androstane-3, 17-Dione, Extracellular
   atp c10h12n5o13p3 [cytosol] + h2o [cytosol] + 5alpha-androstane-3,17-dione [cytosol] → proton [cytosol] + phosphate [cytosol] + adp c10h12n5o10p2 [cytosol] + 5alpha-androstane-3,17-dione [extracellular space]
   Genes: Abcb1

25. Transport of Androst-4-Ene-3, 17-Dione, Extracellular
   atp c10h12n5o13p3 [cytosol] + h2o [cytosol] + androst-4-ene-3,17-dione [cytosol] → proton [cytosol] + phosphate [cytosol] + adp c10h12n5o10p2 [cytosol] + androst-4-ene-3,17-dione [extracellular space]
   Genes: Abcb1

26. Transport of anthranilate
   anthranilate [extracellular space] ⇌ anthranilate [cytosol]

27. xenobiotic transport
   antipyrene c [extracellular space] ⇌ antipyrene c [cytosol]

28. Aquacob(III)alamin uptake
   aquacob(iii)alamin [extracellular space] → aquacob(iii)alamin [cytosol]
   Genes: Mtrr

29. L-arabinoase extracellular transport
   l-arabinose [extracellular space] ⇌ l-arabinose [cytosol]
   Genes: Slc2a1

30. fatty acid transport via diffusion
   arachidic acid [extracellular space] ⇌ arachidic acid [cytosol]
   Genes: Slc27a1 or Slc27a4 or Cd36

31. L-ascorbate transport via proton symport
   l-ascorbate [extracellular space] + sodium [extracellular space] ⇌ l-ascorbate [cytosol] + sodium [cytosol]
   Genes: Slc23a2 or Slc23a1

32. B-alanine secretion via secretory vesicle (ATP driven)
   atp c10h12n5o13p3 [cytosol] + h2o [cytosol] + 3 beta-alanine [cytosol] → proton [cytosol] + phosphate [cytosol] + adp c10h12n5o10p2 [cytosol] + 3 beta-alanine [extracellular space]
   Genes: Slc32a1

33. BiGGEx09
   hyaluronan [extracellular space] → hyaluronan [cytosol]

34. Biotin reversible transport via proton symport
   proton [extracellular space] + biotin [extracellular space] ⇌ proton [cytosol] + biotin [cytosol]
   Genes: Slc16a1

35. Biotin transport via sodium symport
   atp c10h12n5o13p3 [cytosol] + h2o [cytosol] + 2 sodium [extracellular space] + biotin [extracellular space] → proton [cytosol] + phosphate [cytosol] + adp c10h12n5o10p2 [cytosol] + 2 sodium [cytosol] + biotin [cytosol]
   Genes: Slc5a6

36. beta-Tocopherol (Vit. E) transport
   beta-tocopherol [extracellular space] → beta-tocopherol [cytosol]
   Genes: Abca1 or Scarb1 or Ldlr

37. Transport of 5Alpha-Pregnane-3, 20-Dione, Extracellular
   atp c10h12n5o13p3 [cytosol] + h2o [cytosol] + 5alpha-pregnane-3,20-dione [cytosol] → proton [cytosol] + phosphate [cytosol] + adp c10h12n5o10p2 [cytosol] + 5alpha-pregnane-3,20-dione [extracellular space]
   Genes: Abcb1

38. Transport of 2-Methoxyestrone, Extracellular
   atp c10h12n5o13p3 [cytosol] + h2o [cytosol] + 2-methoxyestrone [cytosol] → proton [cytosol] + phosphate [cytosol] + adp c10h12n5o10p2 [cytosol] + 2-methoxyestrone [extracellular space]
   Genes: Abcb1

39. Transport of 2-Hydroxyestradiol-17Beta, Extracellular
   atp c10h12n5o13p3 [cytosol] + h2o [cytosol] + 2-hydroxyestradiol-17beta [cytosol] → proton [cytosol] + phosphate [cytosol] + adp c10h12n5o10p2 [cytosol] + 2-hydroxyestradiol-17beta [extracellular space]
   Genes: Abcb1

40. Transport of 2-Methoxyestradiol-17Beta, Extracellular
   atp c10h12n5o13p3 [cytosol] + h2o [cytosol] + 2-methoxyestradiol-17beta [cytosol] → proton [cytosol] + phosphate [cytosol] + adp c10h12n5o10p2 [cytosol] + 2-methoxyestradiol-17beta [extracellular space]
   Genes: Abcb1

41. cAMP transport (ATP-dependent)
   atp c10h12n5o13p3 [cytosol] + h2o [cytosol] + camp c10h11n5o6p [cytosol] → proton [cytosol] + phosphate [cytosol] + adp c10h12n5o10p2 [cytosol] + camp c10h11n5o6p [extracellular space]
   Genes: Abcc4 or Abcc5

42. Transport of 17Alpha-Hydroxypregnenolone Sulfate, Extracellular
   atp c10h12n5o13p3 [cytosol] + h2o [cytosol] + 17alpha-hydroxypregnenolone sulfate [cytosol] → proton [cytosol] + phosphate [cytosol] + adp c10h12n5o10p2 [cytosol] + 17alpha-hydroxypregnenolone sulfate [extracellular space]
   Genes: Abcb1

43. Transport (ATP-Dependent) into Extracellular Space
   atp c10h12n5o13p3 [cytosol] + h2o [cytosol] + 11-Dehydro-thromboxane B2 [cytosol] → proton [cytosol] + phosphate [cytosol] + adp c10h12n5o10p2 [cytosol] + 11-Dehydro-thromboxane B2 [extracellular space]
   Genes: Abcc4 or Abcc1

44. Transport of 5Alpha-Androstane-3Alpha, 17Beta-Diol, Extracellular
   atp c10h12n5o13p3 [cytosol] + h2o [cytosol] + 5alpha-androstane-3alpha,17beta-diol [cytosol] → proton [cytosol] + phosphate [cytosol] + adp c10h12n5o10p2 [cytosol] + 5alpha-androstane-3alpha,17beta-diol [extracellular space]
   Genes: Abcb1

45. Transport of Allopregnanolone, Extracellular
   atp c10h12n5o13p3 [cytosol] + h2o [cytosol] + allopregnanolone [cytosol] → proton [cytosol] + phosphate [cytosol] + adp c10h12n5o10p2 [cytosol] + allopregnanolone [extracellular space]
   Genes: Abcb1

46. Transport of 11-Cis-Eicosenoate, Active
   atp c10h12n5o13p3 [cytosol] + h2o [cytosol] + 11-cis-eicosenoate [extracellular space] → proton [cytosol] + phosphate [cytosol] + adp c10h12n5o10p2 [cytosol] + 11-cis-eicosenoate [cytosol]
   Genes: Slc27a1 or Slc27a2 or Slc27a3 or Slc27a4 or Slc27a5 or Slc27a6

47. HMR 0292
   11-cis-eicosenoate [extracellular space] ⇌ 11-cis-eicosenoate [cytosol]
   Genes: Slc27a6 or Fabp3 or Slc27a1 or Cd36 or Slc27a3 or LOC100754451 or Fabp1 or Fabp7 or Fabp5 or Slc27a4 or Fabp6 or Fabp4 or Fabp12 or Fabp9

48. Transport by Ent1/Ent2 into Extracellular Space
   7,8-dihydrobiopterin [extracellular space] ⇌ 7,8-dihydrobiopterin [cytosol]
   Genes: Slc29a2 or LOC100754792

49. Transport of 5-S-Glutathionyl-Dopamine
   atp c10h12n5o13p3 [cytosol] + h2o [cytosol] + 5-s-glutathionyl-dopamine [cytosol] → proton [cytosol] + phosphate [cytosol] + adp c10h12n5o10p2 [cytosol] + 5-s-glutathionyl-dopamine [extracellular space]
   Genes: Ralbp1 or Abcc1

50. Transport of 5-S-Glutathionyl-L-Dopa
   atp c10h12n5o13p3 [cytosol] + h2o [cytosol] + 5-s-glutathionyl-l-dopa [cytosol] → proton [cytosol] + phosphate [cytosol] + adp c10h12n5o10p2 [cytosol] + 5-s-glutathionyl-l-dopa [extracellular space]
   Genes: Ralbp1 or Abcc1

51. Transport of 21-Hydroxyallopregnanolone, Extracellular
   atp c10h12n5o13p3 [cytosol] + h2o [cytosol] + 21-hydroxyallopregnanolone [cytosol] → proton [cytosol] + phosphate [cytosol] + adp c10h12n5o10p2 [cytosol] + 21-hydroxyallopregnanolone [extracellular space]
   Genes: Abcb1

52. Transport (ATP-Dependent) into Extracellular Space
   atp c10h12n5o13p3 [cytosol] + h2o [cytosol] + 5-hepe; 5-hydroxyeicosapentaenoate [cytosol] → proton [cytosol] + phosphate [cytosol] + adp c10h12n5o10p2 [cytosol] + (+-)-5-hydroxy-6e,8z,11z,14z,17z-eicosapentaenoic acid [extracellular space]
   Genes: Abcc4 or Abcc1

53. Transport (ATP-Dependent) into Extracellular Space
   atp c10h12n5o13p3 [cytosol] + h2o [cytosol] + 18r-hepe [cytosol] → proton [cytosol] + phosphate [cytosol] + adp c10h12n5o10p2 [cytosol] + 18r-hydroxy-5z,8z,11z,14z,16e-eicosapentaenoic acid [extracellular space]
   Genes: Abcc4 or Abcc1

54. Transport (ATP-Dependent) into Extracellular Space
   atp c10h12n5o13p3 [cytosol] + h2o [cytosol] + 5,15-dihete [cytosol] → proton [cytosol] + phosphate [cytosol] + adp c10h12n5o10p2 [cytosol] + 5,15-dihete [extracellular space]
   Genes: Abcc4 or Abcc1

55. cGMP transport (ATP-dependent)
   atp c10h12n5o13p3 [cytosol] + h2o [cytosol] + 3',5'-cyclic gmp [cytosol] → proton [cytosol] + phosphate [cytosol] + adp c10h12n5o10p2 [cytosol] + 3',5'-cyclic gmp [extracellular space]
   Genes: Abcc4 or Abcc5

56. ABC bile acid transporter
   atp c10h12n5o13p3 [cytosol] + h2o [cytosol] + cholate c [cytosol] → proton [cytosol] + phosphate [cytosol] + adp c10h12n5o10p2 [cytosol] + cholate c [extracellular space]
   Genes: Abcc3 or Abcb11

57. hydrolysis of cholesterol ester by cholesterol esterase, EC 3.1.1.13
   h2o + cholesterol ester → proton + chsterol c + rtotal c  (extracellular space)
   Genes: Lipa

58. Choline uniport
   proton [cytosol] + choline c5h14no [extracellular space] ⇌ proton [extracellular space] + choline c5h14no [cytosol]
   Genes: Slc22a2 or Slc44a2

59. citrate transport via sodium symport
   4 sodium [extracellular space] + citrate [extracellular space] ⇌ citrate [cytosol] + 4 sodium [cytosol]
   Genes: Slc13a5

60. chloride transport via oxalate countertransport (2:1)
   oxalate [cytosol] + 2 chloride [extracellular space] → 2 chloride [cytosol] + oxalate [extracellular space]
   Genes: Slc26a6

61. K+-Cl- cotransporter (NH4+)
   ammonium [extracellular space] + chloride [extracellular space] ⇌ ammonium [cytosol] + chloride [cytosol]
   Genes: Slc12a4 or Slc12a7 or Slc12a6 or Slc12a5

62. K+-Cl- cotransport
   potassium [extracellular space] + chloride [extracellular space] ⇌ potassium [cytosol] + chloride [cytosol]
   Genes: Slc12a7 or Slc12a5 or Slc12a6 or Slc12a4

63. Na+-K+-Cl- cotransport (NH4+)
   ammonium [extracellular space] + sodium [extracellular space] + 2 chloride [extracellular space] ⇌ ammonium [cytosol] + sodium [cytosol] + 2 chloride [cytosol]
   Genes: Slc12a1 or Slc12a2

64. Na+-K+-Cl- cotransport
   sodium [extracellular space] + potassium [extracellular space] + 2 chloride [extracellular space] ⇌ sodium [cytosol] + potassium [cytosol] + 2 chloride [cytosol]
   Genes: Slc12a1 or Slc12a2

65. D-aspartate transport via Na, H symport and K antiport
   proton [extracellular space] + 3 sodium [extracellular space] + d-aspartate(1-) [extracellular space] + potassium [cytosol] → proton [cytosol] + 3 sodium [cytosol] + d-aspartate(1-) [cytosol] + potassium [extracellular space]
   Genes: Slc1a6 or Slc1a1 or Slc1a3 or Slc1a2 or Slc1a7

66. Na+/K+ exchanging ATPase, EC 3.6.3.9
   atp c10h12n5o13p3 [cytosol] + h2o [cytosol] + 3 sodium [cytosol] + 2 potassium [extracellular space] → proton [cytosol] + phosphate [cytosol] + adp c10h12n5o10p2 [cytosol] + 3 sodium [extracellular space] + 2 potassium [cytosol]
   Genes: (Atp1b1 and Atp1a3) or (Atp1b1 and Atp1a4) or (Atp1b1 and Atp1a2) or (Atp1b1 and Atp1a1) or (Atp1b2 and Atp1a3) or (Atp1b2 and Atp1a4) or (Atp1b2 and Atp1a2) or (Atp1b2 and Atp1a1) or (Atp1b3 and Atp1a3) or (Atp1b3 and Atp1a4) or (Atp1b3 and Atp1a2) or (Atp1b3 and Atp1a1)

67. CO2 transporter via diffusion
   co2 [extracellular space] ⇌ co2 [cytosol]
   Genes: Aqp1

68. Transport of q10
   ubiquinone-10 [extracellular space] ⇌ ubiquinone-10 [cytosol]

69. CO transporter via diffusion
   carbon monoxide [cytosol] ⇌ carbon monoxide [extracellular space]

70. xenobiotic transport
   coumarin; 2h-1-benzopyran-2-one [extracellular space] ⇌ coumarin; 2h-1-benzopyran-2-one [cytosol]
   Genes: Slco3a1

71. Creatine transport (sodium symport) (2:1)
   2 sodium [extracellular space] + creatine cytosol [extracellular space] ⇌ creatine cytosol [cytosol] + 2 sodium [cytosol]
   Genes: Slc6a8

72. cytosine transport via facilated diffusion
   cytosine [extracellular space] ⇌ cytosine [cytosol]
   Genes: Slc29a2

73. chondroitin sulfate A transport, golgi to extracellular
   chondroitin sulfate a (galnac4s-glca) proteoglycan [Golgi apparatus] → chondroitin sulfate a (galnac4s-glca) proteoglycan [extracellular space]

74. chondroitin sulfate B transport, golgi to extracellular
   chondroitin sulfate b / dermatan sulfate (idoa2s-galnac4s) proteoglycan [Golgi apparatus] → chondroitin sulfate b / dermatan sulfate (idoa2s-galnac4s) proteoglycan [extracellular space]

75. chondroitin sulfate C transport, golgi to extracellular
   chondroitin sulfate c (galnac6s-glca) proteoglycan [Golgi apparatus] → chondroitin sulfate c (galnac6s-glca) proteoglycan [extracellular space]

76. chondroitin sulfate D transport, golgi to extracellular
   chondroitin sulfate d (glcnac6s-glca2s) proteoglycan [Golgi apparatus] → chondroitin sulfate d (glcnac6s-glca2s) proteoglycan [extracellular space]

77. chondroitin sulfate E transport, golgi to extracellular
   chondroitin sulfate e (galnac4,6dis-glca) proteoglycan [Golgi apparatus] → chondroitin sulfate e (galnac4,6dis-glca) proteoglycan [extracellular space]

78. Cyanide transport via diffusion (extracellular to cytosol)
   hydrogen cyanide [extracellular space] ⇌ hydrogen cyanide [cytosol]

79. L-cystine/L-glutamate exchanger
   l-glutamate(1-) [cytosol] + l-cystine [extracellular space] ⇌ l-cystine [cytosol] + l-glutamate(1-) [extracellular space]
   Genes: Slc7a11 and Slc3a2

80. cytidine facilated transport in cytosol
   cytidine [extracellular space] ⇌ cytidine [cytosol]
   Genes: Slc29a2 or LOC100754792

81. deoxyadenosine transport via diffusion
   deoxyadenosine [extracellular space] ⇌ deoxyadenosine [cytosol]
   Genes: Slc29a2

82. deoxycytidine transport via diffusion
   deoxycytidine [extracellular space] ⇌ deoxycytidine [cytosol]
   Genes: Slc29a2

83. debrisoquine uniport
   debrisoquine c [extracellular space] ⇌ debrisoquine c [cytosol]
   Genes: Slc22a2

84. deoyguanosine transport via diffusion
   deoxyguanosine [extracellular space] ⇌ deoxyguanosine [cytosol]
   Genes: Slc29a2

85. dehydroascorbate transport (uniport)
   dehydroascorbate [extracellular space] ⇌ dehydroascorbate [cytosol]
   Genes: LOC100770570 or Slc2a1

86. Extracellular Transport of Digalactosylceramidesulfate, Active Transport
   atp c10h12n5o13p3 [cytosol] + h2o [cytosol] + digalactosylceramidesulfate [cytosol] → proton [cytosol] + phosphate [cytosol] + adp c10h12n5o10p2 [cytosol] + digalactosylceramidesulfate [extracellular space]
   Genes: Abcb1 or Abcc1

87. deoxyinosine transport via diffusion
   deoxyinosine [extracellular space] ⇌ deoxyinosine [cytosol]
   Genes: Slc29a2

88. xenobiotic transport
   dmantipyrine c [extracellular space] ⇌ dmantipyrine c [cytosol]

89. D-lactate transport via proton symport
   proton [extracellular space] + (r)-lactate [extracellular space] ⇌ proton [cytosol] + (r)-lactate [cytosol]
   Genes: Slc16a7 or Slc16a8 or Slc16a1 or Slc16a3

90. 2,6 dimethylheptanoyl carnitine transport
   2,6 dimethylheptanoyl carnitine [cytosol] ⇌ 2,6 dimethylheptanoyl carnitine [extracellular space]

91. fatty acid transport via diffusion
   13z)-13-docosenoic acid [extracellular space] ⇌ 13z)-13-docosenoic acid [cytosol]
   Genes: Slc27a1 or Slc27a2 or Slc27a3 or Slc27a4 or Slc27a5 or Slc27a6

92. Dopamine 3-O-Glucuronide Transport
   atp c10h12n5o13p3 [cytosol] + h2o [cytosol] + dopamine-3-o-glucuronide [cytosol] → proton [cytosol] + phosphate [cytosol] + adp c10h12n5o10p2 [cytosol] + dopamine-3-o-glucuronide [extracellular space]
   Genes: Abcc1 or Abcc10

93. Dopamine 4-O-Glucuronide Transport
   atp c10h12n5o13p3 [cytosol] + h2o [cytosol] + dopamine-4-o-glucuronide [cytosol] → proton [cytosol] + phosphate [cytosol] + adp c10h12n5o10p2 [cytosol] + dopamine-4-o-glucuronide [extracellular space]
   Genes: Abcc1 or Abcc10

94. deoxyuridine transport via diffusion
   deoxyuridine [extracellular space] ⇌ deoxyuridine [cytosol]
   Genes: Slc29a2

95. Transport of 16Alpha-Hydroxydehydroepiandrosterone, Extracellular
   atp c10h12n5o13p3 [cytosol] + h2o [cytosol] + 16alpha-hydroxydehydroepiandrosterone [cytosol] → proton [cytosol] + phosphate [cytosol] + adp c10h12n5o10p2 [cytosol] + 16alpha-hydroxydehydroepiandrosterone [extracellular space]
   Genes: Abcb1

96. xenobiotic transport
   hydroxylated ebastine [extracellular space] ⇌ hydroxylated ebastine [cytosol]
   Genes: Abcb1

97. xenobiotic transport
   ebastine c [extracellular space] ⇌ ebastine c [cytosol]
   Genes: Abcb1

98. EDRxns036
   (5z,9e,14z)-(8xi,11r,12s)-11,12-epoxy-8-hydroxyicosa-5,9,14-trienoate [cytosol] ⇌ (5z,9e,14z)-(8xi,11r,12s)-11,12-epoxy-8-hydroxyicosa-5,9,14-trienoate [extracellular space]
   Genes: Slc27a1

99. estrone 3-sulfate transport via bicarbonate countertransport
   bicarbonate [cytosol] + estrone 3-sulfate [extracellular space] ⇌ bicarbonate [extracellular space] + estrone 3-sulfate [cytosol]
   Genes: LOC100771487 or Slco1b3 or LOC100771780 or Slco4c1 or Slco2b1 or Slco1c1 or Slco3a1 or Slco4a1

100. Cholic acid 3-sulfate transport via bicarbonate countertransport
   bicarbonate [cytosol] + cholic acid 3-sulfate [extracellular space] ⇌ bicarbonate [extracellular space] + cholic acid 3-sulfate [cytosol]
   Genes: Slco1b3

101. Cholic acid 3-sulfate ABC bile acid transporter
   atp c10h12n5o13p3 [cytosol] + h2o [cytosol] + cholic acid 3-sulfate [cytosol] → proton [cytosol] + phosphate [cytosol] + adp c10h12n5o10p2 [cytosol] + cholic acid 3-sulfate [extracellular space]
   Genes: Abcc3 or Abcc4 or Abcc2 or Abcg2

102. Deoxycholic acid 3-sulfate transport via bicarbonate countertransport
   bicarbonate [cytosol] + deoxycholic acid 3-sulfate [extracellular space] ⇌ bicarbonate [extracellular space] + deoxycholic acid 3-sulfate [cytosol]
   Genes: Slco1b3

103. Deoxycholic acid 3-sulfate ABC bile acid transporter
   atp c10h12n5o13p3 [cytosol] + h2o [cytosol] + deoxycholic acid 3-sulfate [cytosol] → proton [cytosol] + phosphate [cytosol] + adp c10h12n5o10p2 [cytosol] + deoxycholic acid 3-sulfate [extracellular space]
   Genes: Abcc3 or Abcc4 or Abcc2 or Abcg2

104. estradiol glucuronide transport via bicarbonate countertransport
   bicarbonate [cytosol] + 17beta-estradiol 3-glucosiduronic acid [extracellular space] ⇌ bicarbonate [extracellular space] + 17beta-estradiol 3-glucosiduronic acid [cytosol]
   Genes: Slco1b3 or Slco4a1 or Slco1c1

105. 17-beta-D-glucuronide transport (ATP-dependent)
   atp c10h12n5o13p3 [cytosol] + h2o [cytosol] + 17beta-estradiol 3-glucosiduronic acid [cytosol] → proton [cytosol] + phosphate [cytosol] + adp c10h12n5o10p2 [cytosol] + 17beta-estradiol 3-glucosiduronic acid [extracellular space]
   Genes: Abcc4 or Abcc1 or Abcc2 or Abcc3

106. 17Beta-Estradiol 3-Glucosiduronic Acid Transport by ABCa8
   atp c10h12n5o13p3 [cytosol] + h2o [cytosol] + 17beta-estradiol 3-glucosiduronic acid [extracellular space] → proton [cytosol] + phosphate [cytosol] + adp c10h12n5o10p2 [cytosol] + 17beta-estradiol 3-glucosiduronic acid [cytosol]
   Genes: LOC100773221

107. Glycocholic acid 3-sulfate transport via bicarbonate countertransport
   bicarbonate [cytosol] + glycocholic acid 3-sulfate [extracellular space] ⇌ bicarbonate [extracellular space] + glycocholic acid 3-sulfate [cytosol]
   Genes: Slco1b3

108. Glycocholic acid 3-sulfate ABC bile acid transporter
   atp c10h12n5o13p3 [cytosol] + h2o [cytosol] + glycocholic acid 3-sulfate [cytosol] → proton [cytosol] + phosphate [cytosol] + adp c10h12n5o10p2 [cytosol] + glycocholic acid 3-sulfate [extracellular space]
   Genes: Abcc3 or Abcc4 or Abcc2 or Abcg2

109. Glycochenodeoxycholic acid 3-sulfate via bicarbonate countertransport
   bicarbonate [cytosol] + glycochenodeoxycholic acid 3-sulfate [extracellular space] ⇌ bicarbonate [extracellular space] + glycochenodeoxycholic acid 3-sulfate [cytosol]
   Genes: Slco1b3

110. Glycochenodeoxycholic acid 3-sulfate ABC bile acid transporter
   atp c10h12n5o13p3 [cytosol] + h2o [cytosol] + glycochenodeoxycholic acid 3-sulfate [cytosol] → proton [cytosol] + phosphate [cytosol] + adp c10h12n5o10p2 [cytosol] + glycochenodeoxycholic acid 3-sulfate [extracellular space]
   Genes: Abcc3 or Abcc4 or Abcc2 or Abcg2

111. Glycodeoxycholic acid 3-sulfate via bicarbonate countertransport
   bicarbonate [cytosol] + glycodeoxycholic acid 3-sulfate [extracellular space] ⇌ bicarbonate [extracellular space] + glycodeoxycholic acid 3-sulfate [cytosol]
   Genes: Slco1b3

112. Glycodeoxycholic acid 3-sulfate ABC bile acid transporter
   atp c10h12n5o13p3 [cytosol] + h2o [cytosol] + glycodeoxycholic acid 3-sulfate [cytosol] → proton [cytosol] + phosphate [cytosol] + adp c10h12n5o10p2 [cytosol] + glycodeoxycholic acid 3-sulfate [extracellular space]
   Genes: Abcc3 or Abcc4 or Abcc2 or Abcg2

113. Glycoursodeoxycholic acid 3-sulfate via bicarbonate countertransport
   bicarbonate [cytosol] + glycoursodeoxycholic acid 3-sulfate [extracellular space] ⇌ bicarbonate [extracellular space] + glycoursodeoxycholic acid 3-sulfate [cytosol]
   Genes: Slco1b3

114. Glycoursodeoxycholic acid 3-sulfate ABC bile acid transporter
   atp c10h12n5o13p3 [cytosol] + h2o [cytosol] + glycoursodeoxycholic acid 3-sulfate [cytosol] → proton [cytosol] + phosphate [cytosol] + adp c10h12n5o10p2 [cytosol] + glycoursodeoxycholic acid 3-sulfate [extracellular space]
   Genes: Abcc3 or Abcc4 or Abcc2 or Abcg2

115. Lithocholic acid 3-sulfate transport via bicarbonate countertransport
   bicarbonate [cytosol] + lithocholic acid 3-sulfate [extracellular space] ⇌ bicarbonate [extracellular space] + lithocholic acid 3-sulfate [cytosol]
   Genes: Slco1b3

116. prostaglandin transport via bicarbonate countertransport
   bicarbonate [cytosol] + prostaglandin e1 [extracellular space] ⇌ bicarbonate [extracellular space] + prostaglandin e1 [cytosol]
   Genes: Slco3a1 or Slco2a1

117. prostaglandin transport via bicarbonate countertransport
   bicarbonate [cytosol] + prostaglandin e2 [extracellular space] ⇌ bicarbonate [extracellular space] + prostaglandin e2 [cytosol]
   Genes: LOC100771487 or LOC100771780 or Slco1b3 or Slco4a1 or Slco2b1 or Slco3a1 or Slco2a1

118. Taurocholic acid 3-sulfate transport via bicarbonate countertransport
   bicarbonate [cytosol] + taurocholic acid 3-sulfate [extracellular space] ⇌ bicarbonate [extracellular space] + taurocholic acid 3-sulfate [cytosol]
   Genes: Slco1b3

119. Taurochenodeoxycholic acid 3-sulfate transport via bicarbonate countertransport
   bicarbonate [cytosol] + taurochenodeoxycholic acid 3-sulfate [extracellular space] ⇌ bicarbonate [extracellular space] + taurochenodeoxycholic acid 3-sulfate [cytosol]
   Genes: Slco1b3

120. taurocholate transport via bicarbonate countertransport
   bicarbonate [cytosol] + taurocholic acid c26h45no7s [extracellular space] ⇌ bicarbonate [extracellular space] + taurocholic acid c26h45no7s [cytosol]
   Genes: LOC100771487 or LOC100771780 or Slco1b3 or Slco2b1 or Slco4a1

121. Taurodeoxycholic acid 3-sulfate transport via bicarbonate countertransport
   bicarbonate [cytosol] + taurodeoxycholic acid 3-sulfate [extracellular space] ⇌ bicarbonate [extracellular space] + taurodeoxycholic acid 3-sulfate [cytosol]
   Genes: Slco1b3

122. T4 transport via bicarbonate countertransport
   bicarbonate [cytosol] + l-thyroxine [extracellular space] ⇌ bicarbonate [extracellular space] + l-thyroxine [cytosol]
   Genes: LOC100771487 or LOC100771780 or Slco1b3 or Slco1c1 or Slco2b1 or Slco4a1

123. T3 transport via bicarbonate countertransport
   bicarbonate [cytosol] + triiodothyronine [extracellular space] ⇌ bicarbonate [extracellular space] + triiodothyronine [cytosol]
   Genes: LOC100771487 or LOC100771780 or Slco1b3 or Slco4a1 or Slco4c1 or Slco1c1

124. Tauroursodeoxycholic acid 3-sulfate transport via bicarbonate countertransport
   bicarbonate [cytosol] + tauroursodeoxycholic acid 3-sulfate [extracellular space] ⇌ bicarbonate [extracellular space] + tauroursodeoxycholic acid 3-sulfate [cytosol]
   Genes: Slco1b3

125. Ursodeoxycholic acid 3-sulfate transport via bicarbonate countertransport
   bicarbonate [cytosol] + ursodeoxycholic acid 3-sulfate [extracellular space] ⇌ bicarbonate [extracellular space] + ursodeoxycholic acid 3-sulfate [cytosol]
   Genes: Slco1b3

126. Resistance-Nodulation-Cell Division (RND) TCDB:2.A.60.1.14
   bicarbonate [cytosol] + glutathionyl-leuc4 [cytosol] + ursodeoxycholate [extracellular space] ⇌ bicarbonate [extracellular space] + glutathionyl-leuc4 [extracellular space] + ursodeoxycholate [cytosol]
   Genes: LOC100771780

127. Transport of Bile Acid, Ursodeoxycholate, Active Transport
   atp c10h12n5o13p3 [cytosol] + h2o [cytosol] + ursodeoxycholate [cytosol] → proton [cytosol] + phosphate [cytosol] + adp c10h12n5o10p2 [cytosol] + ursodeoxycholate [extracellular space]
   Genes: Abcc3 or Abcb11 or Abcc2 or Abcc4

128. Ursodeoxycholic acid transport via sodium cotransport
   2 sodium [extracellular space] + ursodeoxycholate [extracellular space] → 2 sodium [cytosol] + ursodeoxycholate [cytosol]
   Genes: Slc10a1 or Slc10a2

129. Resistance-Nodulation-Cell Division (RND) TCDB:2.A.60.1.14
   bicarbonate [cytosol] + ursodeoxycholate [extracellular space] + s-glutathionyl-2-4-dinitrobenzene [cytosol] ⇌ bicarbonate [extracellular space] + ursodeoxycholate [cytosol] + s-glutathionyl-2-4-dinitrobenzene [extracellular space]
   Genes: LOC100771780

130. Resistance-Nodulation-Cell Division (RND) TCDB:2.A.60.1.14
   bicarbonate [cytosol] + s-glutathionyl-ethacrynic-acid [cytosol] + ursodeoxycholate [extracellular space] ⇌ bicarbonate [extracellular space] + s-glutathionyl-ethacrynic-acid [extracellular space] + ursodeoxycholate [cytosol]
   Genes: LOC100771780

131. Ursodeoxycholic acid 3-sulfate ABC bile acid transporter
   atp c10h12n5o13p3 [cytosol] + h2o [cytosol] + ursodeoxycholic acid 3-sulfate [cytosol] → proton [cytosol] + phosphate [cytosol] + adp c10h12n5o10p2 [cytosol] + ursodeoxycholic acid 3-sulfate [extracellular space]
   Genes: Abcc3 or Abcc4 or Abcc2 or Abcg2

132. Tauroursodeoxycholic acid 3-sulfate ABC bile acid transporter
   atp c10h12n5o13p3 [cytosol] + h2o [cytosol] + tauroursodeoxycholic acid 3-sulfate [cytosol] → proton [cytosol] + phosphate [cytosol] + adp c10h12n5o10p2 [cytosol] + tauroursodeoxycholic acid 3-sulfate [extracellular space]
   Genes: Abcc3 or Abcc4 or Abcc2 or Abcg2

133. Taurodeoxycholic acid 3-sulfate ABC bile acid transporter
   atp c10h12n5o13p3 [cytosol] + h2o [cytosol] + taurodeoxycholic acid 3-sulfate [cytosol] → proton [cytosol] + phosphate [cytosol] + adp c10h12n5o10p2 [cytosol] + taurodeoxycholic acid 3-sulfate [extracellular space]
   Genes: Abcc3 or Abcc4 or Abcc2 or Abcg2

134. Taurochenodeoxycholic acid 3-sulfate ABC bile acid transporter
   atp c10h12n5o13p3 [cytosol] + h2o [cytosol] + taurochenodeoxycholic acid 3-sulfate [cytosol] → proton [cytosol] + phosphate [cytosol] + adp c10h12n5o10p2 [cytosol] + taurochenodeoxycholic acid 3-sulfate [extracellular space]
   Genes: Abcc3 or Abcc4 or Abcc2 or Abcg2

135. Taurocholic acid 3-sulfate ABC bile acid transporter
   atp c10h12n5o13p3 [cytosol] + h2o [cytosol] + taurocholic acid 3-sulfate [cytosol] → proton [cytosol] + phosphate [cytosol] + adp c10h12n5o10p2 [cytosol] + taurocholic acid 3-sulfate [extracellular space]
   Genes: Abcc3 or Abcc4 or Abcc2 or Abcg2

136. prostaglandine E2 transport (ATP-dependent)
   atp c10h12n5o13p3 [cytosol] + h2o [cytosol] + prostaglandin e2 [cytosol] → proton [cytosol] + phosphate [cytosol] + adp c10h12n5o10p2 [cytosol] + prostaglandin e2 [extracellular space]
   Genes: Abcc4

137. prostaglandine E1 transport (ATP-dependent)
   atp c10h12n5o13p3 [cytosol] + h2o [cytosol] + prostaglandin e1 [cytosol] → proton [cytosol] + phosphate [cytosol] + adp c10h12n5o10p2 [cytosol] + prostaglandin e1 [extracellular space]
   Genes: Abcc4

138. Lithocholic acid 3-sulfate ABC bile acid transporter
   atp c10h12n5o13p3 [cytosol] + h2o [cytosol] + lithocholic acid 3-sulfate [cytosol] → proton [cytosol] + phosphate [cytosol] + adp c10h12n5o10p2 [cytosol] + lithocholic acid 3-sulfate [extracellular space]
   Genes: Abcc3 or Abcc4 or Abcc2 or Abcg2

139. estrone-3-sulfate transport via sodium cotransport
   2 sodium [extracellular space] + estrone 3-sulfate [extracellular space] → 2 sodium [cytosol] + estrone 3-sulfate [cytosol]
   Genes: Slc10a1

140. ethanol reversible transport
   ethanol [extracellular space] ⇌ ethanol [cytosol]

141. fatty acid electroneutral transport
   sodium [cytosol] + hexadecanoate (n-c16:0) [cytosol] ⇌ sodium [extracellular space] + hexadecanoate (n-c16:0) [extracellular space]
   Genes: Slc27a3 or Slc27a4 or Slc27a1 or Slc27a2 or Slc27a5 or Slc27a6

142. fatty acid electroneutral transport
   sodium [cytosol] + octadecenoate (n-c18:1) [cytosol] ⇌ sodium [extracellular space] + octadecenoate (n-c18:1) [extracellular space]
   Genes: Slc27a3 or Slc27a4 or Slc27a1 or Slc27a2 or Slc27a5 or Slc27a6

143. fatty acid electroneutral transport
   sodium [cytosol] + octadecanoate (n-c18:0) [cytosol] ⇌ sodium [extracellular space] + octadecanoate (n-c18:0) [extracellular space]
   Genes: Slc27a3 or Slc27a4 or Slc27a1 or Slc27a2 or Slc27a5 or Slc27a6

144. fatty acid electroneutral transport
   sodium [cytosol] + adrenic acid [cytosol] ⇌ sodium [extracellular space] + adrenic acid [extracellular space]
   Genes: Slc27a3 or Slc27a4 or Slc27a1 or Slc27a2 or Slc27a5 or Slc27a6

145. fatty acid electroneutral transport
   sodium [cytosol] + cervonic acid, c22:6 n-3 [cytosol] ⇌ sodium [extracellular space] + cervonic acid, c22:6 n-3 [extracellular space]
   Genes: Slc27a3 or Slc27a4 or Slc27a1 or Slc27a2 or Slc27a5 or Slc27a6

146. fatty acid electroneutral transport
   sodium [cytosol] + lignoceric acid [cytosol] ⇌ sodium [extracellular space] + lignoceric acid [extracellular space]
   Genes: Slc27a3 or Slc27a4 or Slc27a1 or Slc27a2 or Slc27a5 or Slc27a6

147. Lignocerate Transport by FATP
   atp c10h12n5o13p3 [cytosol] + coenzyme a [cytosol] + lignoceric acid [extracellular space] → amp c10h12n5o7p [cytosol] + diphosphate [cytosol] + Lignoceroyl coenzyme A [cytosol]
   Genes: Slc27a1 or Slc27a2

148. uptake of food iron by DMT1 transporter
   proton [extracellular space] + iron (fe2+) [extracellular space] → proton [cytosol] + iron (fe2+) [cytosol]
   Genes: Slc11a2

149. transport of ferrous iron into blood
   iron (fe3+) [cytosol] → iron (fe3+) [extracellular space]
   Genes: Slc40a1

150. FMNALKPle
   h2o + fmn c17h19n4o9p → phosphate + riboflavin c17h20n4o6  (extracellular space)
   Genes: Acp1 or LOC100751774

151. blood group intracellular transport
   (gal)4 (glc)1 (glcnac)3 (lfuc)3 (cer)1 (13 - 14) [extracellular space] ⇌ (gal)4 (glc)1 (glcnac)3 (lfuc)3 (cer)1 (13 - 14) [cytosol]

152. galacglcgalgbside hs transport
   gal-glcnac-gal globoside [cytosol] ⇌ gal-glcnac-gal globoside [extracellular space]

153. blood group intracellular transport
   (gal)4 (glc)1 (glcnac)2 (lfuc)1 (cer)1 (14) [extracellular space] ⇌ (gal)4 (glc)1 (glcnac)2 (lfuc)1 (cer)1 (14) [cytosol]

154. galactose transport (uniport)
   d-galactose [extracellular space] ⇌ d-galactose [cytosol]
   Genes: Slc2a1 or Slc2a2 or LOC100770570 or Slc2a8 or Slc2a10

155. galactose transport via sodium symport
   2 sodium [extracellular space] + d-galactose [extracellular space] ⇌ 2 sodium [cytosol] + d-galactose [cytosol]
   Genes: Slc5a1 or Slc5a2 or Slc5a9 or Slc5a10

Subsystem: TRANSPORT, EXTRACELLULAR